One subsystem of Eubacterium_SEED_model (itsamit/BovineGut), a genome-scale metabolic model of an organism or community that the file does not name: 16 reactions and 23 genes.
The model file names no subsystems; reactions are grouped by the subsystem or pathway that their identifiers have in BiGG, VMH, KEGG or MetaCyc, so a group may be only a fragment of its pathway.

reaction | equation | compartment | EC | gene rule | PMID
N-Acetyl-L-aspartate amidohydrolase | H2O + N-Acetyl-L-aspartate <=> Acetate + L-Aspartate | cytosol_0 | 3.5.1.15 | fig|6666666.1032887.peg.434 | -
L-Aspartic acid:oxygen oxidoreductase (deaminating) | H2O + O2 + L-Aspartate => NH3 + H2O2 + Oxaloacetate | cytosol_0 | 1.4.3.16, 1.4.3.2 | fig|6666666.1032887.peg.3538 | -
L-Aspartate:2-oxoglutarate aminotransferase | 2-Oxoglutarate + L-Aspartate <=> L-Glutamate + Oxaloacetate | cytosol_0 | 2.6.1.1 | fig|6666666.1032887.peg.4031 or fig|6666666.1032887.peg.812 | -
L-Glutamate:ammonia ligase (ADP-forming) | ATP + NH3 + L-Glutamate => ADP + Phosphate + L-Glutamine + H+ | cytosol_0 | 6.3.1.2 | fig|6666666.1032887.peg.3919 or fig|6666666.1032887.peg.4129 or fig|6666666.1032887.peg.3149 | -
L-aspartate:L-glutamine amido-ligase (AMP-forming) | H2O + ATP + L-Aspartate + L-Glutamine => PPi + AMP + L-Glutamate + 2 H+ + L-Asparagine | cytosol_0 | 6.3.5.4 | fig|6666666.1032887.peg.1358 or fig|6666666.1032887.peg.3916 or fig|6666666.1032887.peg.1357 or fig|6666666.1032887.peg.1625 | -
L-Glutamate:NADP+ oxidoreductase (deaminating) | H2O + NADP + L-Glutamate <=> NADPH + NH3 + 2-Oxoglutarate + H+ | cytosol_0 | 1.4.1.3, 1.4.1.4 | fig|6666666.1032887.peg.618 | -
L-Glutamate:NADP+ oxidoreductase (transaminating) | NADP + 2 L-Glutamate <=> NADPH + 2-Oxoglutarate + L-Glutamine + H+ | cytosol_0 | 1.4.1.13 | (fig|6666666.1032887.peg.3917) and (fig|6666666.1032887.peg.801 or fig|6666666.1032887.peg.3918) | -
L-Alanine:2-oxoglutarate aminotransferase | 2-Oxoglutarate + L-Alanine <=> Pyruvate + L-Glutamate | cytosol_0 | 2.6.1.2 | - | -
L glutamate 1 carboxy lyase 4 aminobutanoate forming | L-Glutamate + H+ => CO2 + GABA | cytosol_0 | 4.1.1.15 | fig|6666666.1032887.peg.772 or fig|6666666.1032887.peg.2964 | -
L-glutamine:D-fructose-6-phosphate isomerase (deaminating) | L-Glutamine + D-fructose-6-phosphate <=> L-Glutamate + D-Glucosamine phosphate | cytosol_0 | 2.6.1.16 | - | -
L-Glutamine amidohydrolase | H2O + L-Glutamine => NH3 + L-Glutamate | cytosol_0 | 3.5.1.2, 3.5.1.38, 6.3.5.4 | fig|6666666.1032887.peg.792 | -
L-Aspartate:ammonia ligase (AMP-forming) | ATP + NH3 + L-Aspartate => PPi + AMP + 2 H+ + L-Asparagine | cytosol_0 | 6.3.1.1, 6.3.5.4 | fig|6666666.1032887.peg.2715 | -
L-Citrulline:L-aspartate ligase (AMP-forming) | ATP + L-Aspartate + Citrulline <=> PPi + AMP + 2 H+ + L-Argininosuccinate | cytosol_0 | 6.3.4.5 | fig|6666666.1032887.peg.2480 | -
2 Nomega L argininosuccinate arginine lyase fumarate forming | L-Argininosuccinate <=> L-Arginine + Fumarate | cytosol_0 | 4.3.2.1 | fig|6666666.1032887.peg.19 | -
L-Aspartate ammonia-lyase | L-Aspartate <=> NH3 + Fumarate | cytosol_0 | 3.5.1.38, 4.3.1.1 | fig|6666666.1032887.peg.2763 | -
Carbon dioxide ammonia ligase ADP forming carbamate phosphorylating | H2O + 2 ATP + CO2 + NH3 => 2 ADP + Phosphate + 3 H+ + Carbamoylphosphate | cytosol_0 | 6.3.4.16, 6.3.4.16- | fig|6666666.1032887.peg.1678 | - Closed in the default model.

Genes: fig|6666666.1032887.peg.3538, fig|6666666.1032887.peg.1358, fig|6666666.1032887.peg.3916, fig|6666666.1032887.peg.1357, fig|6666666.1032887.peg.1625, fig|6666666.1032887.peg.19, fig|6666666.1032887.peg.434, fig|6666666.1032887.peg.2715, fig|6666666.1032887.peg.3919, fig|6666666.1032887.peg.4129, fig|6666666.1032887.peg.3149, fig|6666666.1032887.peg.1678, fig|6666666.1032887.peg.792, fig|6666666.1032887.peg.618, fig|6666666.1032887.peg.4031, fig|6666666.1032887.peg.812, fig|6666666.1032887.peg.772, fig|6666666.1032887.peg.2964, fig|6666666.1032887.peg.2480, fig|6666666.1032887.peg.3917, fig|6666666.1032887.peg.801, fig|6666666.1032887.peg.3918, fig|6666666.1032887.peg.2763

Subsystem: Alanine, aspartate and glutamate metabolism